One subsystem of AGORA2 Bacillus subtilis subsp subtilis str BAB 1, a genome-scale metabolic model of Bacillus subtilis subsp subtilis str BAB 1, version 2.01: 12 reactions and 13 genes.

1. N-Acetylglucosamine-6-Phosphate Deacetylase, EC 3.5.1.25
   N-acetyl-D-glucosamine 6-phosphate(2-) + Water => Acetate + D-Glucosamine 6-phosphate  (cytosol)
   Genes: I653_RS16875

2. Glucosamine-6-Phosphate Deaminase, EC 3.5.99.6
   D-Glucosamine 6-phosphate + Water => D-Fructose 6-phosphate + Ammonium  (cytosol)
   Genes: I653_RS01345 or I653_RS16880

3. Glutamine-Fructose-6-Phosphate Transaminase, EC 2.6.1.16
   D-Fructose 6-phosphate + L-glutamine => D-Glucosamine 6-phosphate + L-glutamate  (cytosol)
   Genes: I653_RS01110

4. Hexosaminidase, EC 3.2.1.52
   N,N-diacetylchitobiose + Water <=> 2 N-acetyl-D-glucosamine  (cytosol)
   Genes: I653_RS01025

5. CDPglucose 4,6-hydro-lyase, EC 4.2.1.45
   CDPglucose => CDP-4-dehydro-6-deoxy-D-glucose + Water  (cytosol)
   Genes: I653_RS03820

6. CMP Sialic Acid Synthase, EC 2.7.7.43
   N-acetylneuraminate + CTP => CMP-N-acetyl-beta-neuraminate(2-) + Diphosphate  (cytosol)
   Genes: I653_RS18340

7. UDP-N-Acetylglucosamine Diphosphorylase, EC 2.7.7.23
   N-Acetyl-D-glucosamine 1-phosphate + proton + UTP => Diphosphate + UDP-N-acetyl-alpha-D-glucosamine(2-)  (cytosol)
   Genes: I653_RS00305 and I653_RS00305

8. UDP-N-acetylglucosamine 2-epimerase, EC 5.1.3.14
   UDP-N-acetyl-alpha-D-glucosamine(2-) <=> UDP-N-acetyl-D-mannosamine  (cytosol)
   Genes: I653_RS17185

9. beta-1,4-N-acetylmannosaminyltransferase, EC 2.4.1.187
   UDP-N-acetyl-D-mannosamine + Undecaprenyl diphospho N-acetyl-glucosamine <=> N-Acetyl-beta-D-mannosaminyl-1,4-N-acetyl-D- glucosaminyldiphosphoundecaprenol + proton + UDP  (cytosol)
   Genes: I653_RS17250

10. UDP-N-acetyl-D-glucosamine 2-epimerase (Hydrolysis), EC 3.2.1.183, 5.1.3.14, 5.1.3.7
   Water + UDP-N-acetyl-alpha-D-glucosamine(2-) <=> N-acetyl-D-mannosamine + proton + UDP  (cytosol)
   Genes: I653_RS17185

11. UDP-N-Acetylglucosamine 4-Epimerase, EC 5.1.3.7
   UDP-N-acetyl-alpha-D-glucosamine(2-) <=> UDP-N-acetyl-D-galactosamine(2-)  (cytosol)
   Genes: I653_RS18845

12. UDP-N-acetylglucosamine 1-carboxyvinyltransferase (EC 2.5.1.7)
   Phosphoenolpyruvate + UDP-N-acetyl-alpha-D-glucosamine(2-) <=> hydrogenphosphate + UDP-N-acetyl-3-O-(1-carboxyvinyl)-D-glucosamine  (cytosol)
   Genes: I653_RS17765 or I653_RS17935

Genes: I653_RS16875, I653_RS01025, I653_RS03820, I653_RS18340, I653_RS01345, I653_RS16880, I653_RS01110, I653_RS17250, I653_RS17185, I653_RS18845, I653_RS17765, I653_RS17935, I653_RS00305

Subsystem: Aminosugar metabolism